# Cardiolipin Biosynthesis CL(10:0/11:0/i-19:0/a-25:0) (SMP0176397, PW178089)

Organism: Homo sapiens
Category: Metabolic

## Summary
Cardiolipin (CL) is an important component of the inner mitochondrial membrane where it constitutes about 20% of the total lipid composition. It is essential for the optimal function of numerous enzymes that are involved in mitochondrial energy metabolism (Wikipedia). Cardiolipin biosynthesis occurs mainly in the mitochondria, but there also exists an alternative synthesis route for CDP-diacylglycerol that takes place in the endoplasmic reticulum. This second route may supplement this pathway. All membrane-localized enzymes are coloured dark green in the image. First, dihydroxyacetone phosphate (or glycerone phosphate) from glycolysis is used by the cytosolic enzyme glycerol-3-phosphate dehydrogenase [NAD(+)] to synthesize sn-glycerol 3-phosphate. Second, the mitochondrial outer membrane enzyme glycerol-3-phosphate acyltransferase esterifies an acyl-group to the sn-1 position of sn-glycerol 3-phosphate to form 1-acyl-sn-glycerol 3-phosphate (lysophosphatidic acid or LPA). Third, the enzyme 1-acyl-sn-glycerol-3-phosphate acyltransferase converts LPA into phosphatidic acid (PA or 1,2-diacyl-sn-glycerol 3-phosphate) by esterifying an acyl-group to the sn-2 position of the glycerol backbone. PA is then transferred to the inner mitochondrial membrane to continue cardiolipin synthesis. Fourth, magnesium-dependent phosphatidate cytidylyltransferase catalyzes the conversion of PA into CDP-diacylglycerol. Fifth, CDP-diacylglycerol--glycerol-3-phosphate 3-phosphatidyltransferase synthesizes phosphatidylglycerophosphate (PGP). Sixth, phosphatidylglycerophosphatase and protein-tyrosine phosphatase dephosphorylates PGP to form phosphatidylglycerol (PG). Last, cardiolipin synthase catalyzes the synthesis of cardiolipin by transferring a phosphatidyl group from a second CDP-diacylglycerol to PG. It requires a divalent metal cation cofactor.

## Proteins
Glycerol-3-phosphate dehydrogenase [NAD(+)], cytoplasmic (GPD1, P21695); 1-Acyl-sn-glycerol-3-phosphate acyltransferase epsilon (AGPAT5, Q9NUQ2); Phosphatidate cytidylyltransferase 2 (CDS2, O95674); CDP-diacylglycerol--glycerol-3-phosphate 3-phosphatidyltransferase, mitochondrial (PGS1, Q32NB8); Phosphatidylglycerophosphatase and protein-tyrosine phosphatase 1 (PTPMT1, Q8WUK0); Cardiolipin synthase (CRLS1, Q9UJA2); Glycerol-3-phosphate acyltransferase

## Genes in the diagram
GPAM

## Metabolites
CDP-DG(i-19:0/a-25:0); Coenzyme A; Cytidine monophosphate; Cytidine triphosphate; Decanoyl-CoA; Dihydroxyacetone phosphate; Glycerol 3-phosphate; Hydrogen Ion; LysoPA(10:0/0:0); NAD; NADH; PG(16:0/16:0); Phosphate; Pyrophosphate; Undecanoyl-CoA; Water

## Reactions among these elements
1. Dihydroxyacetone phosphate + NADH => Glycerol 3-phosphate + NAD; enzyme: Glycerol-3-phosphate dehydrogenase [NAD(+)], cytoplasmic (GPD1)
2. Decanoyl-CoA + Glycerol 3-phosphate => Coenzyme A + LysoPA(10:0/0:0); enzyme: Glycerol-3-phosphate acyltransferase (GPAM), glycerol-3-phosphate acyltransferase

## References
PMID 16678169, PMID 21173190, PMID 22409430, PMID 16460752, PMID 24549054, PMID 7772607, PMID 14702039, PMID 17974005